leucine synthesis in Arabidopsis thaliana
Subsystem of Arnold2014_fum2_Cntl_Loopless_100140 (HAHerrmann/FluxSamplingCol0Fum2), a genome-scale metabolic model of Arabidopsis thaliana. It holds 6 reactions and 14 genes.

1. 2-IPM synthase (2IPMS_h), EC 2.3.3.13
   3-Methyl-2-oxobutanoate + H2O, water + Acetyl-Coenzyme A => 2-Isopropylmalate + Coenzyme A + H+, proton  (chloroplast)
   Genes: 2*(MAML-4) or 4*(IMS1) Closed in the default model.

2. 3-IPM dehydratase (3IPMDA1_h), EC 4.2.1.33
   2-Isopropylmalate => H2O, water + 2-Isopropylmaleate  (chloroplast)
   Genes: (AT2G43090 or IPMI2 or IPMI1) and IIL1 Closed in the default model.

3. 3-IPM dehydratase (3IPMDA2_h), EC 4.2.1.33
   2-Isopropylmaleate + H2O, water => 3-Isopropylmalate  (chloroplast)
   Genes: (AT2G43090 or IPMI2 or IPMI1) and IIL1 Closed in the default model.

4. 3-IPM dehydrogenase (3IPMDH_h), EC 1.1.1.85
   Nicotinamide adenine dinucleotide + 3-Isopropylmalate => Nicotinamide adenine dinucleotide - reduced + H+, proton + 2-Isopropyl-3-oxosuccinate  (chloroplast)
   Genes: IMD2 or IMD1 or IMD3 Closed in the default model.

5. spontaneous (IPODC_h)
   2-Isopropyl-3-oxosuccinate + H+, proton => 4-Methyl-2-oxopentanoate + CO2, carbon dioxide  (chloroplast) Closed in the default model.

6. B.-chain-aa transaminase (BAATA2_h), EC 2.6.1.42
   4-Methyl-2-oxopentanoate + Glutamate => alpha-Ketoglutarate, 2-Oxoglutarate + Leucine  (chloroplast)
   Genes: BCAT3 or BCAT-2 or ATBCAT-5 Closed in the default model.

Genes: 2*, MAML-4, 4*, IMS1, AT2G43090, IPMI2, IPMI1, IIL1, IMD2, IMD1, IMD3, BCAT3, BCAT-2, ATBCAT-5